Glycine and Serine Metabolism in Bifidobacterium dentium ATCC 27678
Subsystem of Bifidobacterium dentium ATCC 27678 (cgj-tang/MAMBO_MCMC_run), a genome-scale metabolic model of Bifidobacterium dentium ATCC 27678. It holds 3 reactions and 3 genes.
The model file names no subsystems; reactions are grouped by the subsystem or pathway that their identifiers have in BiGG, VMH, KEGG or MetaCyc, so a group may be only a fragment of its pathway.

- 3-phosphonatooxypyruvate(3-) + L-glutamate(1-) => 2-Oxoglutarate + O-Phospho-L-serine in the cytosol. phosphoserine transaminase (EC 2.6.1.52), encoded by 6666666.58910.peg.219 [g362].
- H2O + O-Phospho-L-serine => phosphate + L-serine in the cytosol. phosphoserine phosphatase (L-serine) (EC 3.1.3.3), encoded by 6666666.58910.peg.2201 [g408].
- L-serine + 5,6,7,8-Tetrahydrofolate <=> Glycine + H2O + 5,10-Methylenetetrahydrofolate in the cytosol. glycine hydroxymethyltransferase, reversible (EC 2.1.2.1), encoded by 6666666.58910.peg.1702 [g234].

Genes: 6666666.58910.peg.1702, 6666666.58910.peg.219, 6666666.58910.peg.2201